One subsystem of SalbSEED (Salb-GEM), a genome-scale metabolic model of Streptomyces albus J1074: 6 reactions and 6 genes.
The model file names no subsystems; reactions are grouped by the subsystem or pathway that their identifiers have in BiGG, VMH, KEGG or MetaCyc, so a group may be only a fragment of its pathway.

reaction | equation | compartment | EC | gene rule | PMID
3 Sulfo L alanine carboxy lyase taurine forming c | H+ + L-Cysteate <=> CO2 + Taurine | cytosol_0 | 4.1.1.-, 4.1.1.15, 4.1.1.29 | XNR_5505 | -
L-arginine:taurine amidinotransferase | L-Arginine + Taurine <=> Ornithine + Taurocyamine | cytosol_0 | 2.1.4.1 | XNR_4928 | -
Taurine, 2-oxoglutarate:O2 oxidoreductase (sulfite-forming) | O2 + 2-Oxoglutarate + Taurine => CO2 + Succinate + Sulfite + Aminoacetaldehyde | cytosol_0 | 1.14.11.17 | XNR_5584 | -
acetyl phosphate sulfite S acetyltransferase acyl phosphate hydrolysing 2 oxoethyl forming c | Phosphate + Sulfoacetaldehyde <=> Sulfite + Acetylphosphate | cytosol_0 | 2.3.3.15 | XNR_0149 | -
ATP:acetate phosphotransferase | ATP + Acetate <=> ADP + Acetylphosphate | cytosol_0 | 2.7.2.1, 2.7.2.15 | XNR_1409 | -
acetyl CoA phosphate acetyltransferase c | Phosphate + Acetyl-CoA <=> CoA + Acetylphosphate | cytosol_0 | 2.3.1.8 | XNR_1408 | -

Subsystem: Taurine and hypotaurine metabolism